m9-EX_glcn_e:7.44Context_Model (extrevaro/e-merlin): Tyrosine metabolism
Organism: Pseudomonas putida KT2440
3 reactions and 3 genes.
The model file names no subsystems; reactions are grouped by the subsystem or pathway that their identifiers have in BiGG, VMH, KEGG or MetaCyc, so a group may be only a fragment of its pathway.

1. Homogentisateoxygen 1 2 oxidoreductase  decyclizing, EC 1.13.11.5
   Homogentisate C8H7O4 + O2 → 4 Maleylacetoacetate C8H6O6 + H+  (cytosol)
   Genes: PP_4621

2. Maleylacetoacetate isomerase, EC 5.2.1.2
   4 Maleylacetoacetate C8H6O6 → 4 Fumarylacetoacetate C8H6O6  (cytosol)
   Genes: PP_4619

3. 3-Hydroxy-L-tyrosine carboxy-lyase, EC 4.1.1.28
   3,4-Dihydroxy-L-phenylalanine + H+ → CO2 + Dopamine  (cytosol)
   Genes: PP_2552

Genes: PP_4621, PP_4619, PP_2552